Pathway: Biosynthesis of cofactors - Corynebacterium gottingense
KEGG pathway cgoi01240
Organism: Corynebacterium gottingense (Prokaryotes > Bacteria > Actinomycetota > Corynebacterium)
Projected from a reference pathway through KEGG orthologs, so not all of it need apply to this organism.
Only part of this genome's gene assignments is listed here.
Class: Pathway map

Heme biosynthesis, bacteria, glutamyl-tRNA => coproporphyrin III => heme (module M00926, complete in this genome)
1. L-Glutamyl-tRNA(Glu) => (S)-4-Amino-5-oxopentanoate. L-Glutamyl-tRNA(Glu) + NADPH + H+ <=> (S)-4-Amino-5-oxopentanoate + tRNA(Glu) + NADP+ (R04109, EC 1.2.1.70). Catalysed by glutamyl-tRNA reductase: hemA (CGOTT_01310).
2. (S)-4-Amino-5-oxopentanoate => 5-Aminolevulinate. 5-Aminolevulinate <=> (S)-4-Amino-5-oxopentanoate (R02272, EC 5.4.3.8). Catalysed by glutamate-1-semialdehyde 2,1-aminomutase: hemL2 (CGOTT_01365).
3. 5-Aminolevulinate => Porphobilinogen. 2 5-Aminolevulinate <=> Porphobilinogen + 2 H2O (R00036, EC 4.2.1.24). Catalysed by porphobilinogen synthase: hemB (CGOTT_01325).
4. Porphobilinogen => Hydroxymethylbilane. 4 Porphobilinogen + H2O <=> Hydroxymethylbilane + 4 Ammonia (R00084, EC 2.5.1.61). Catalysed by hydroxymethylbilane synthase: hemC (CGOTT_01315).
5. Hydroxymethylbilane => Uroporphyrinogen III. Hydroxymethylbilane <=> Uroporphyrinogen III + H2O (R03165, EC 4.2.1.75). Catalysed by uroporphyrinogen III methyltransferase / synthase: nasF (CGOTT_01320).
6. Uroporphyrinogen III => Coproporphyrinogen III. Uroporphyrinogen III <=> Coproporphyrinogen III + 4 CO2 (R03197, EC 4.1.1.37). Catalysed by uroporphyrinogen decarboxylase: hemE (CGOTT_01345).
7. Coproporphyrinogen III => Coproporphyrin III. Coproporphyrinogen III + 3 Oxygen <=> Coproporphyrin III + 3 Hydrogen peroxide (R04178, EC 1.3.3.15). Catalysed by protoporphyrinogen/coproporphyrinogen III oxidase: hemY (CGOTT_01350).
8. Coproporphyrin III => Fe-coproporphyrin III. Fe-coproporphyrin III + 2 H+ <=> Coproporphyrin III + Fe2+ (R11329, EC 4.99.1.9). Catalysed by protoporphyrin/coproporphyrin ferrochelatase: hemH (CGOTT_06090).
9. Fe-coproporphyrin III => Heme. Fe-coproporphyrin III + 2 Hydrogen peroxide <=> Heme + 2 CO2 + 4 H2O (R11522, EC 1.3.98.5). Catalysed by hydrogen peroxide-dependent heme synthase: CGOTT_06730.

Tetrahydrofolate biosynthesis, GTP => THF (module M00126, complete in this genome)
1. GTP => Formamidopyrimidine nucleoside triphosphate. GTP + H2O <=> Formamidopyrimidine nucleoside triphosphate (R00428, EC 3.5.4.16). Catalysed by GTP cyclohydrolase IA: folE (CGOTT_10105).
2. Formamidopyrimidine nucleoside triphosphate => 2,5-Diaminopyrimidine nucleoside triphosphate. Formamidopyrimidine nucleoside triphosphate + H2O <=> 2,5-Diaminopyrimidine nucleoside triphosphate + Formate (R05046, EC 3.5.4.16). Catalysed by GTP cyclohydrolase IA: folE.
3. 2,5-Diaminopyrimidine nucleoside triphosphate <=> 2,5-Diamino-6-(5'-triphosphoryl-3',4'-trihydroxy-2'-oxopentyl)-amino-4-oxopyrimidine (R05048, EC 3.5.4.16). Catalysed by GTP cyclohydrolase IA: folE.
4. 2,5-Diamino-6-(5'-triphosphoryl-3',4'-trihydroxy-2'-oxopentyl)-amino-4-oxopyrimidine => 7,8-Dihydroneopterin 3'-triphosphate. 7,8-Dihydroneopterin 3'-triphosphate + H2O <=> 2,5-Diamino-6-(5'-triphosphoryl-3',4'-trihydroxy-2'-oxopentyl)-amino-4-oxopyrimidine (R04639, EC 3.5.4.16). Catalysed by GTP cyclohydrolase IA: folE.
5. 7,8-Dihydroneopterin 3'-triphosphate => Dihydroneopterin phosphate. Reaction R04638.
6. Dihydroneopterin phosphate => 7,8-Dihydroneopterin. Reaction R04621.
Alternative to steps 5-6: 7,8-Dihydroneopterin 3'-triphosphate => 7,8-Dihydroneopterin. 7,8-Dihydroneopterin 3'-triphosphate + 3 H2O <=> 7,8-Dihydroneopterin + 3 Orthophosphate (R04620, EC 3.1.3.1). Catalysed by alkaline phosphatase D: pld (CGOTT_05295).
7. 7,8-Dihydroneopterin => 6-(Hydroxymethyl)-7,8-dihydropterin. 7,8-Dihydroneopterin <=> Glycolaldehyde + 6-(Hydroxymethyl)-7,8-dihydropterin (R03504, EC 4.1.2.25). Catalysed by 7,8-dihydroneopterin aldolase/epimerase/oxygenase: folB (CGOTT_10095).
8. 6-(Hydroxymethyl)-7,8-dihydropterin => 6-Hydroxymethyl-7,8-dihydropterin diphosphate. ATP + 6-(Hydroxymethyl)-7,8-dihydropterin <=> AMP + 6-Hydroxymethyl-7,8-dihydropterin diphosphate (R03503, EC 2.7.6.3). Catalysed by 2-amino-4-hydroxy-6-hydroxymethyldihydropteridine diphosphokinase: folK (CGOTT_10090).
9. From the product of step 7: 6-(Hydroxymethyl)-7,8-dihydropterin => Dihydropteroate. 6-(Hydroxymethyl)-7,8-dihydropterin + 4-Aminobenzoate <=> Dihydropteroate + H2O (R03066, EC 2.5.1.15). Catalysed by dihydropteroate synthase: folP2 (CGOTT_10100).
10. From the product of step 8: 6-Hydroxymethyl-7,8-dihydropterin diphosphate => Dihydropteroate. 6-Hydroxymethyl-7,8-dihydropterin diphosphate + 4-Aminobenzoate <=> Diphosphate + Dihydropteroate (R03067, EC 2.5.1.15). Catalysed by dihydropteroate synthase: folP2.
11. Dihydropteroate => Dihydrofolate. ATP + Dihydropteroate + L-Glutamate <=> ADP + Orthophosphate + Dihydrofolate (R02237, EC 6.3.2.12, 6.3.2.17). Catalysed by dihydrofolate synthase / folylpolyglutamate synthase: fgs (CGOTT_09165).
12. Dihydrofolate <=> Tetrahydrofolate. Tetrahydrofolate + NAD+ <=> Dihydrofolate + NADH + H+ (R00936, EC 1.5.1.3). Catalysed by dihydrofolate reductase: folA (CGOTT_03460). Alternatively: Tetrahydrofolate + NADP+ <=> Dihydrofolate + NADPH + H+ (R00939, EC 1.5.1.3). Catalysed by dihydrofolate reductase: folA.

Coenzyme A biosynthesis, pantothenate => CoA (module M00120, complete in this genome)
1. Pantothenate => D-4'-Phosphopantothenate. ATP + Pantothenate <=> ADP + D-4'-Phosphopantothenate (R03018, EC 2.7.1.33). Catalysed by type I pantothenate kinase: coaA (CGOTT_04050).
2. D-4'-Phosphopantothenate => (R)-4'-Phosphopantothenoyl-L-cysteine. CTP + D-4'-Phosphopantothenate + L-Cysteine <=> CMP + Diphosphate + (R)-4'-Phosphopantothenoyl-L-cysteine (R04231, EC 6.3.2.5). Catalysed by phosphopantothenoylcysteine decarboxylase / phosphopantothenate---cysteine ligase: coaBC (CGOTT_06310).
3. (R)-4'-Phosphopantothenoyl-L-cysteine => Pantetheine 4'-phosphate. (R)-4'-Phosphopantothenoyl-L-cysteine <=> Pantetheine 4'-phosphate + CO2 (R03269, EC 4.1.1.36). Catalysed by phosphopantothenoylcysteine decarboxylase / phosphopantothenate---cysteine ligase: coaBC.
4. Pantetheine 4'-phosphate => Dephospho-CoA. ATP + Pantetheine 4'-phosphate <=> Diphosphate + Dephospho-CoA (R03035, EC 2.7.7.3). Catalysed by pantetheine-phosphate adenylyltransferase: coaD (CGOTT_05370).
5. Dephospho-CoA => CoA. ATP + Dephospho-CoA <=> ADP + CoA (R00130, EC 2.7.1.24). Catalysed by dephospho-CoA kinase: coaE (CGOTT_05440).

Biotin biosynthesis, pimeloyl-ACP/CoA => biotin (module M00123, complete in this genome)
1. Pimeloyl-[acyl-carrier protein] => 8-Amino-7-oxononanoate. Pimeloyl-[acyl-carrier protein] + L-Alanine <=> 8-Amino-7-oxononanoate + Acyl-carrier protein + CO2 (R10124, EC 2.3.1.47). Catalysed by 8-amino-7-oxononanoate synthase: bioF (CGOTT_09255).
2. New starting compound: Pimeloyl-CoA => 8-Amino-7-oxononanoate. Pimeloyl-CoA + L-Alanine <=> 8-Amino-7-oxononanoate + CoA + CO2 (R03210, EC 2.3.1.47). Catalysed by 8-amino-7-oxononanoate synthase: bioF.
3. 8-Amino-7-oxononanoate => 7,8-Diaminononanoate. S-Adenosyl-L-methionine + 8-Amino-7-oxononanoate <=> S-Adenosyl-4-methylthio-2-oxobutanoate + 7,8-Diaminononanoate (R03231, EC 2.6.1.62). Catalysed by adenosylmethionine---8-amino-7-oxononanoate aminotransferase: bioA (CGOTT_09265).
4. 7,8-Diaminononanoate => Dethiobiotin. ATP + 7,8-Diaminononanoate + CO2 <=> ADP + Orthophosphate + Dethiobiotin (R03182, EC 6.3.3.3). Catalysed by dethiobiotin synthetase: bioD (CGOTT_09270).
5. Dethiobiotin => Biotin. Dethiobiotin + Sulfur donor + 2 S-Adenosyl-L-methionine + 2 e- + 2 H+ <=> Biotin + 2 L-Methionine + 2 5'-Deoxyadenosine (R01078, EC 2.8.1.6). Catalysed by biotin synthase: bioB (CGOTT_02350).

Adenine ribonucleotide biosynthesis, IMP => ADP,ATP (module M00049, complete in this genome)
1. IMP => N6-(1,2-Dicarboxyethyl)-AMP. GTP + IMP + L-Aspartate <=> GDP + Orthophosphate + N6-(1,2-Dicarboxyethyl)-AMP (R01135, EC 6.3.4.4). Catalysed by adenylosuccinate synthase: purA (CGOTT_10355).
2. N6-(1,2-Dicarboxyethyl)-AMP => AMP. N6-(1,2-Dicarboxyethyl)-AMP <=> Fumarate + AMP (R01083, EC 4.3.2.2). Catalysed by adenylosuccinate lyase: purB (CGOTT_09885).
3. AMP => ADP. ATP + AMP <=> 2 ADP (R00127, EC 2.7.4.3). Catalysed by adenylate kinase: adk (CGOTT_01915).
4. ADP => ATP. ATP + NDP <=> ADP + Nucleoside triphosphate (R00331, EC 2.7.4.6). Catalysed by nucleoside-diphosphate kinase: ndk (CGOTT_09145).

C1-unit interconversion, prokaryotes (module M00140, complete in this genome)
1. Tetrahydrofolate => 5,10-Methylenetetrahydrofolate. 5,10-Methylenetetrahydrofolate + Glycine + H2O <=> Tetrahydrofolate + L-Serine (R00945, EC 2.1.2.1). Catalysed by glycine hydroxymethyltransferase: glyA1 (CGOTT_04055).
2. 5,10-Methylenetetrahydrofolate <=> 5,10-Methenyltetrahydrofolate. 5,10-Methylenetetrahydrofolate + NADP+ <=> 5,10-Methenyltetrahydrofolate + NADPH (R01220, EC 1.5.1.5). Catalysed by methylenetetrahydrofolate dehydrogenase (NADP+) / methenyltetrahydrofolate cyclohydrolase: folD (CGOTT_02280).
3. 5,10-Methenyltetrahydrofolate <=> 10-Formyltetrahydrofolate. 5,10-Methenyltetrahydrofolate + H2O <=> 10-Formyltetrahydrofolate + H+ (R01655, EC 3.5.4.9). Catalysed by methylenetetrahydrofolate dehydrogenase (NADP+) / methenyltetrahydrofolate cyclohydrolase: folD.
4. 10-Formyltetrahydrofolate => Tetrahydrofolate. Tetrahydrofolate + Formate + ATP <=> ADP + Orthophosphate + 10-Formyltetrahydrofolate (R00943, EC 6.3.4.3). Catalysed by formate--tetrahydrofolate ligase: fhs (CGOTT_05985).

Lipoic acid biosynthesis, plants and bacteria, octanoyl-ACP => dihydrolipoyl-E2/H (module M00881, complete in this genome)
1. Octanoyl-[acp] => [Lipoyl-carrier protein E2]-N6-octanoyl-L-lysine. Octanoyl-[acp] + Lipoyl-carrier protein E2 <=> [Lipoyl-carrier protein E2]-N6-octanoyl-L-lysine + Acyl-carrier protein (R12427, EC 2.3.1.181). Catalysed by lipoyl(octanoyl) transferase: lipB (CGOTT_08080).
2. [Lipoyl-carrier protein E2]-N6-octanoyl-L-lysine => Enzyme N6-(dihydrolipoyl)lysine. [Lipoyl-carrier protein E2]-N6-octanoyl-L-lysine + [Fe-S] cluster scaffold protein carrying a [4Fe-4S]2+ cluster + 2 S-Adenosyl-L-methionine + 2 Reduced [2Fe-2S] ferredoxin + 8 H+ <=> Enzyme N6-(dihydrolipoyl)lysine + [Fe-S] cluster scaffold protein + 2 Hydrogen sulfide + 4 Fe2+ + 2 L-Methionine + 2 5'-Deoxyadenosine + 2 Oxidized [2Fe-2S] ferredoxin (R12423, EC 2.8.1.8). Catalysed by lipoyl synthase: lipA (CGOTT_08085).
3. From the substrate of step 1: Octanoyl-[acp] => [Glycine cleavage system H]-N6-octanoyl-L-lysine. Octanoyl-[acp] + Glycine cleavage system H <=> [Glycine cleavage system H]-N6-octanoyl-L-lysine + Acyl-carrier protein (R12428, EC 2.3.1.181). Catalysed by lipoyl(octanoyl) transferase: lipB.
4. [Glycine cleavage system H]-N6-octanoyl-L-lysine => Dihydrolipoylprotein. [Glycine cleavage system H]-N6-octanoyl-L-lysine + [Fe-S] cluster scaffold protein carrying a [4Fe-4S]2+ cluster + 2 S-Adenosyl-L-methionine + 2 Reduced [2Fe-2S] ferredoxin + 8 H+ <=> Dihydrolipoylprotein + [Fe-S] cluster scaffold protein + 2 Hydrogen sulfide + 4 Fe2+ + 2 L-Methionine + 2 5'-Deoxyadenosine + 2 Oxidized [2Fe-2S] ferredoxin (R12424, EC 2.8.1.8). Catalysed by lipoyl synthase: lipA.

Heme biosynthesis, plants and bacteria, glutamate => heme (module M00121, partly present)
1. L-Glutamate => L-Glutamyl-tRNA(Glu). tRNA(Glu) + L-Glutamate + ATP <=> L-Glutamyl-tRNA(Glu) + Diphosphate + AMP (R05578, EC 6.1.1.17). Catalysed by glutamyl-tRNA synthetase: gltX1 (CGOTT_00660), gltX2 (CGOTT_05250).
2. L-Glutamyl-tRNA(Glu) => (S)-4-Amino-5-oxopentanoate. Reaction R04109 (hemA), as in step 1 of module M00926.
3. (S)-4-Amino-5-oxopentanoate => 5-Aminolevulinate. Reaction R02272 (hemL2), as in step 2 of module M00926.
4. 5-Aminolevulinate => Porphobilinogen. Reaction R00036 (hemB), as in step 3 of module M00926.
5. Porphobilinogen => Hydroxymethylbilane. Reaction R00084 (hemC), as in step 4 of module M00926.
6. Hydroxymethylbilane => Uroporphyrinogen III. Reaction R03165 (nasF), as in step 5 of module M00926.
7. Uroporphyrinogen III => Coproporphyrinogen III. Reaction R03197 (hemE), as in step 6 of module M00926.
8. Coproporphyrinogen III => Protoporphyrinogen IX. Reaction R03220 or R06895.
9. Protoporphyrinogen IX => Protoporphyrin. Protoporphyrinogen IX + 3 Oxygen <=> Protoporphyrin + 3 Hydrogen peroxide (R03222, EC 1.3.3.4). Catalysed by protoporphyrinogen/coproporphyrinogen III oxidase: hemY.
10. Protoporphyrin => Heme. Protoporphyrin + Fe2+ <=> Heme + 2 H+ (R00310, EC 4.98.1.1). Catalysed by protoporphyrin/coproporphyrin ferrochelatase: hemH.

De novo pyrimidine biosynthesis, glutamine (+ PRPP) => UMP (module M00051, partly present)
1. L-Glutamine => Carbamoyl phosphate. 2 ATP + L-Glutamine + HCO3- + H2O <=> 2 ADP + Orthophosphate + L-Glutamate + Carbamoyl phosphate (R00575, EC 6.3.5.5). Catalysed by carbamoyl-phosphate synthase large subunit: carB1 (CGOTT_06335); carbamoyl-phosphate synthase small subunit: carA (CGOTT_06340).
2. Carbamoyl phosphate => N-Carbamoyl-L-aspartate. Carbamoyl phosphate + L-Aspartate <=> Orthophosphate + N-Carbamoyl-L-aspartate (R01397, EC 2.1.3.2). Catalysed by aspartate carbamoyltransferase catalytic subunit: pyrB (CGOTT_06350).
3. N-Carbamoyl-L-aspartate => (S)-Dihydroorotate. (S)-Dihydroorotate + H2O <=> N-Carbamoyl-L-aspartate (R01993, EC 3.5.2.3). Catalysed by dihydroorotase: pyrC (CGOTT_06345).
4. (S)-Dihydroorotate => Orotate. (S)-Dihydroorotate + Quinone <=> Orotate + Hydroquinone (R01868, EC 1.3.5.2). Catalysed by dihydroorotate dehydrogenase: pyrD1 (CGOTT_06035).
5. Orotate + 5-Phospho-alpha-D-ribose 1-diphosphate => Orotidine 5'-phosphate. Orotidine 5'-phosphate + Diphosphate <=> Orotate + 5-Phospho-alpha-D-ribose 1-diphosphate (R01870, EC 2.4.2.10). Catalysed by orotate phosphoribosyltransferase: pyrE (CGOTT_10390).
6. Orotidine 5'-phosphate => UMP. Orotidine 5'-phosphate <=> UMP + CO2 (R00965, EC 4.1.1.23). Catalysed by orotidine-5'-phosphate decarboxylase: CGOTT_06330.

Menaquinone biosynthesis, chorismate (+ polyprenyl-PP) => menaquinol (module M00116, partly present)
1. Chorismate <=> Isochorismate. Reaction R01717.
2. Isochorismate => 2-Succinyl-5-enolpyruvyl-6-hydroxy-3-cyclohexene-1-carboxylate. Isochorismate + 2-Oxoglutarate <=> 2-Succinyl-5-enolpyruvyl-6-hydroxy-3-cyclohexene-1-carboxylate + CO2 (R08165, EC 2.2.1.9). Catalysed by 2-succinyl-5-enolpyruvyl-6-hydroxy-3-cyclohexene-1-carboxylate synthase: menD (CGOTT_01495).
3. 2-Succinyl-5-enolpyruvyl-6-hydroxy-3-cyclohexene-1-carboxylate => (1R,6R)-6-Hydroxy-2-succinylcyclohexa-2,4-diene-1-carboxylate. Reaction R08166.
4. (1R,6R)-6-Hydroxy-2-succinylcyclohexa-2,4-diene-1-carboxylate => 2-Succinylbenzoate. 2-Succinylbenzoate + H2O <=> (1R,6R)-6-Hydroxy-2-succinylcyclohexa-2,4-diene-1-carboxylate (R04031, EC 4.2.1.113). Catalysed by o-succinylbenzoate synthase: menC (CGOTT_01480).
5. 2-Succinylbenzoate => 2-Succinylbenzoyl-CoA. ATP + 2-Succinylbenzoate + CoA <=> AMP + Diphosphate + 2-Succinylbenzoyl-CoA (R04030, EC 6.2.1.26). Catalysed by o-succinylbenzoate---CoA ligase: menE (CGOTT_01445).
6. 2-Succinylbenzoyl-CoA => 1,4-Dihydroxy-2-naphthoyl-CoA. 2-Succinylbenzoyl-CoA <=> 1,4-Dihydroxy-2-naphthoyl-CoA + H2O (R07263, EC 4.1.3.36). Catalysed by naphthoate synthase: menB (CGOTT_01475).
7. 1,4-Dihydroxy-2-naphthoyl-CoA => 1,4-Dihydroxy-2-naphthoate. Reaction R07262.
8. 1,4-Dihydroxy-2-naphthoate + all-trans-Polyprenyl diphosphate => Demethylmenaquinol. all-trans-Polyprenyl diphosphate + 1,4-Dihydroxy-2-naphthoate <=> Demethylmenaquinol + Diphosphate + CO2 (R10757, EC 2.5.1.74). Catalysed by 1,4-dihydroxy-2-naphthoate polyprenyltransferase: menA (CGOTT_01425).
9. Demethylmenaquinol => Menaquinol. Demethylmenaquinol + S-Adenosyl-L-methionine <=> Menaquinol + S-Adenosyl-L-homocysteine (R09736, EC 2.1.1.163). Catalysed by demethylmenaquinone methyltransferase / 2-methoxy-6-polyprenyl-1,4-benzoquinol methylase: ubiE1 (CGOTT_01530).

Thiamine biosynthesis, prokaryotes, AIR (+ DXP/glycine) => TMP/TPP (module M00895, partly present)
1. Sulfur-carrier protein => Adenylyl-[sulfur-carrier protein]. Reaction R07459.
2. Adenylyl-[sulfur-carrier protein] => Thiocarboxy-[sulfur-carrier protein]. Reaction R07461.
3. New starting compound: Glycine => Iminoglycine. Glycine + Oxygen <=> Iminoglycine + Hydrogen peroxide (R07463, EC 1.4.3.19). Catalysed by glycine oxidase: hcnC (CGOTT_02725).
4. 1-Deoxy-D-xylulose 5-phosphate + Iminoglycine + Thiocarboxy-[sulfur-carrier protein] => 2-[(2R,5Z)-2-Carboxy-4-methylthiazol-5(2H)-ylidene]ethyl phosphate. 1-Deoxy-D-xylulose 5-phosphate + Iminoglycine + Thiocarboxy-[sulfur-carrier protein] <=> 2-[(2R,5Z)-2-Carboxy-4-methylthiazol-5(2H)-ylidene]ethyl phosphate + Sulfur-carrier protein + 2 H2O (R10247, EC 2.8.1.10). Catalysed by thiazole synthase: thiG (CGOTT_02715).
5. 2-[(2R,5Z)-2-Carboxy-4-methylthiazol-5(2H)-ylidene]ethyl phosphate => 2-(2-Carboxy-4-methylthiazol-5-yl)ethyl phosphate. Reaction R09977.
6. New starting compound: Aminoimidazole ribotide => 4-Amino-2-methyl-5-(phosphooxymethyl)pyrimidine. Aminoimidazole ribotide + S-Adenosyl-L-methionine <=> 4-Amino-2-methyl-5-(phosphooxymethyl)pyrimidine + 5'-Deoxyadenosine + L-Methionine + Formate + CO (R03472, EC 4.1.99.17). Catalysed by phosphomethylpyrimidine synthase: thiC (CGOTT_03085).
7. 4-Amino-2-methyl-5-(phosphooxymethyl)pyrimidine => 4-Amino-5-hydroxymethyl-2-methylpyrimidine diphosphate. ATP + 4-Amino-2-methyl-5-(phosphooxymethyl)pyrimidine <=> ADP + 4-Amino-5-hydroxymethyl-2-methylpyrimidine diphosphate (R04509, EC 2.7.4.7). Catalysed by hydroxymethylpyrimidine kinase / phosphomethylpyrimidine kinase / thiamine-phosphate diphosphorylase: thiD (CGOTT_02735).
8. 4-Amino-5-hydroxymethyl-2-methylpyrimidine diphosphate + 2-(2-Carboxy-4-methylthiazol-5-yl)ethyl phosphate => Thiamin monophosphate. 4-Amino-5-hydroxymethyl-2-methylpyrimidine diphosphate + 2-(2-Carboxy-4-methylthiazol-5-yl)ethyl phosphate <=> Thiamin monophosphate + Diphosphate + CO2 (R10712, EC 2.5.1.3). Catalysed by thiamine-phosphate pyrophosphorylase: thiE (CGOTT_02730); hydroxymethylpyrimidine kinase / phosphomethylpyrimidine kinase / thiamine-phosphate diphosphorylase: thiD.
9. Thiamin monophosphate => Thiamin diphosphate. ATP + Thiamin monophosphate <=> ADP + Thiamin diphosphate (R00617, EC 2.7.4.16). Catalysed by thiamine-monophosphate kinase: thiL (CGOTT_05345).

NAD biosynthesis, aspartate => quinolinate => NAD (module M00115, partly present)
1. L-Aspartate => Iminoaspartate. Reaction R00481 or R07410 or R07407.
2. Iminoaspartate => Quinolinate. Quinolinate + 2 H2O + Orthophosphate <=> Iminoaspartate + Glycerone phosphate (R04292, EC 2.5.1.72). Catalysed by quinolinate synthase: nadA (CGOTT_00215).
3. Quinolinate => Nicotinate D-ribonucleotide. Nicotinate D-ribonucleotide + Diphosphate + CO2 <=> Quinolinate + 5-Phospho-alpha-D-ribose 1-diphosphate (R03348, EC 2.4.2.19). Catalysed by nicotinate-nucleotide pyrophosphorylase (carboxylating): nadC (CGOTT_00220).
4. Nicotinate D-ribonucleotide => Deamino-NAD+. ATP + Nicotinate D-ribonucleotide <=> Diphosphate + Deamino-NAD+ (R03005, EC 2.7.7.18). Catalysed by nicotinate-nucleotide adenylyltransferase: nadD (CGOTT_09085).
5. Deamino-NAD+ => NAD+. ATP + Deamino-NAD+ + Ammonia <=> AMP + Diphosphate + NAD+ (R00189, EC 6.3.1.5). Catalysed by NAD+ synthase: nadE (CGOTT_09555).

Pantothenate biosynthesis, valine/L-aspartate => pantothenate (module M00119, partly present)
1. L-Valine <=> 3-Methyl-2-oxobutanoic acid. L-Valine + 2-Oxoglutarate <=> 3-Methyl-2-oxobutanoic acid + L-Glutamate (R01214, EC 2.6.1.42). Catalysed by branched-chain amino acid aminotransferase: ilvE (CGOTT_08045).
2. 3-Methyl-2-oxobutanoic acid => 2-Dehydropantoate. 5,10-Methylenetetrahydrofolate + 3-Methyl-2-oxobutanoic acid + H2O <=> Tetrahydrofolate + 2-Dehydropantoate (R01226, EC 2.1.2.11). Catalysed by 3-methyl-2-oxobutanoate hydroxymethyltransferase: panB (CGOTT_10415).
3. 2-Dehydropantoate => (R)-Pantoate. (R)-Pantoate + NADP+ <=> 2-Dehydropantoate + NADPH + H+ (R02472, EC 1.1.1.169). Catalysed by 2-dehydropantoate 2-reductase: CGOTT_08150.
4. New starting compound: L-Aspartate => beta-Alanine. Reaction R00489.
5. (R)-Pantoate + beta-Alanine => Pantothenate. ATP + (R)-Pantoate + beta-Alanine <=> AMP + Diphosphate + Pantothenate (R02473, EC 6.3.2.1). Catalysed by pantoate--beta-alanine ligase: panC1 (CGOTT_10070), panC2 (CGOTT_10420).

Molybdenum cofactor biosynthesis, GTP => molybdenum cofactor (module M00880, partly present)
1. GTP => (8S)-3',8-Cyclo-7,8-dihydroguanosine 5'-triphosphate. GTP + S-Adenosyl-L-methionine + Reduced acceptor <=> (8S)-3',8-Cyclo-7,8-dihydroguanosine 5'-triphosphate + 5'-Deoxyadenosine + L-Methionine + Acceptor (R09394, EC 4.1.99.22). Catalysed by GTP 3',8-cyclase: moaA (CGOTT_04840).
2. (8S)-3',8-Cyclo-7,8-dihydroguanosine 5'-triphosphate => Precursor Z. (8S)-3',8-Cyclo-7,8-dihydroguanosine 5'-triphosphate + H2O <=> Precursor Z + Diphosphate (R11372, EC 4.6.1.17). Catalysed by cyclic pyranopterin monophosphate synthase: moaC2 (CGOTT_04830).
3. Precursor Z => Molybdopterin. Precursor Z + 2 Thiocarboxy-[sulfur-carrier protein] <=> Molybdopterin + 2 Sulfur-carrier protein (R09395, EC 2.8.1.12). Catalysed by molybdopterin synthase catalytic subunit: moaE (CGOTT_04790).
4. Molybdopterin => Adenylated molybdopterin. Reaction R09726.
5. Adenylated molybdopterin => Molybdoenzyme molybdenum cofactor. Adenylated molybdopterin + Molybdate <=> Molybdoenzyme molybdenum cofactor + AMP + H2O (R09735, EC 2.10.1.1). Catalysed by molybdopterin molybdotransferase: moeA1 (CGOTT_03640), moeA2 (CGOTT_04800), moeA3 (CGOTT_04835).

Pyrimidine ribonucleotide biosynthesis, UMP => UDP/UTP,CDP/CTP (module M00052, partly present)
1. UMP <=> UDP. ATP + UMP <=> ADP + UDP (R00158, EC 2.7.4.22). Catalysed by uridylate kinase: pyrH (CGOTT_07365).
2. UDP <=> UTP. ATP + UDP <=> ADP + UTP (R00156, EC 2.7.4.6). Catalysed by nucleoside-diphosphate kinase: ndk.
3. UTP => CTP. Reaction R00571 or R00573.
4. CTP <=> CDP. ATP + CDP <=> ADP + CTP (R00570, EC 2.7.4.6). Catalysed by nucleoside-diphosphate kinase: ndk.

Further reactions
Uroporphyrinogen III => Precorrin 2. 2 S-Adenosyl-L-methionine + Uroporphyrinogen III <=> 2 S-Adenosyl-L-homocysteine + Precorrin 2 (R03194, EC 2.1.1.107). Catalysed by uroporphyrin-III C-methyltransferase: sumT (CGOTT_07280); uroporphyrinogen III methyltransferase / synthase: nasF.
5-Amino-6-(1-D-ribitylamino)uracil + L-3,4-Dihydroxybutan-2-one 4-phosphate => 6,7-Dimethyl-8-(D-ribityl)lumazine. 5-Amino-6-(1-D-ribitylamino)uracil + L-3,4-Dihydroxybutan-2-one 4-phosphate <=> 6,7-Dimethyl-8-(D-ribityl)lumazine + 2 H2O + Orthophosphate (R04457, EC 2.5.1.78). Catalysed by 6,7-dimethyl-8-ribityllumazine synthase: ribH (CGOTT_06280).
Riboflavin => FMN. ATP + Riboflavin <=> ADP + FMN (R00549, EC 2.7.1.26). Catalysed by riboflavin kinase / FMN adenylyltransferase: ribF (CGOTT_07160).
FMN => FAD. ATP + FMN <=> Diphosphate + FAD (R00161, EC 2.7.7.2). Catalysed by riboflavin kinase / FMN adenylyltransferase: ribF.
2-Methoxy-6-all-trans-polyprenyl-1,4-benzoquinol => 5-Methoxy-2-methyl-3-(all-trans-polyprenyl)benzene-1,4-diol. S-Adenosyl-L-methionine + 2-Methoxy-6-all-trans-polyprenyl-1,4-benzoquinol <=> S-Adenosyl-L-homocysteine + 5-Methoxy-2-methyl-3-(all-trans-polyprenyl)benzene-1,4-diol (R09737, EC 2.1.1.201). Catalysed by demethylmenaquinone methyltransferase / 2-methoxy-6-polyprenyl-1,4-benzoquinol methylase: ubiE1.
Dimethylbenzimidazole => N1-(5-Phospho-alpha-D-ribosyl)-5,6-dimethylbenzimidazole. Nicotinate D-ribonucleotide + Dimethylbenzimidazole <=> Nicotinate + N1-(5-Phospho-alpha-D-ribosyl)-5,6-dimethylbenzimidazole + H+ (R04148, EC 2.4.2.21). Catalysed by nicotinate-nucleotide--dimethylbenzimidazole phosphoribosyltransferase: cobU (CGOTT_08040).
N1-(5-Phospho-alpha-D-ribosyl)-5,6-dimethylbenzimidazole => alpha-Ribazole. N1-(5-Phospho-alpha-D-ribosyl)-5,6-dimethylbenzimidazole + H2O <=> alpha-Ribazole + Orthophosphate (R04594, EC 3.1.3.73). Catalysed by ribonuclease H / adenosylcobalamin/alpha-ribazole phosphatase: pspA2 (CGOTT_08235).
D-Fructose 6-phosphate => D-Mannose 6-phosphate. D-Mannose 6-phosphate <=> D-Fructose 6-phosphate (R00772, EC 5.3.1.8). Catalysed by mannose-6-phosphate isomerase: manA (CGOTT_02815).
D-Mannose 1-phosphate => GDP-mannose. GTP + D-Mannose 1-phosphate <=> Diphosphate + GDP-mannose (R00885, EC 2.7.7.13). Catalysed by mannose-1-phosphate guanylyltransferase: hddC (CGOTT_02785).
D-Glucose 1-phosphate => UDP-glucose. UTP + D-Glucose 1-phosphate <=> Diphosphate + UDP-glucose (R00289, EC 2.7.7.9). Catalysed by UTP--glucose-1-phosphate uridylyltransferase: gtaB1 (CGOTT_03635), gtaB2 (CGOTT_08505).
UDP-glucose => UDP-glucuronate. UDP-glucose + H2O + 2 NAD+ <=> UDP-glucuronate + 2 NADH + 2 H+ (R00286, EC 1.1.1.22). Catalysed by UDPglucose 6-dehydrogenase: tuaD (CGOTT_10630).
2-Oxo-3-hydroxy-4-phosphobutanoate <=> O-Phospho-4-hydroxy-L-threonine. O-Phospho-4-hydroxy-L-threonine + 2-Oxoglutarate <=> 2-Oxo-3-hydroxy-4-phosphobutanoate + L-Glutamate (R05085, EC 2.6.1.52). Catalysed by phosphoserine aminotransferase: serC (CGOTT_03370).
Pimelate => Pimeloyl-CoA. ATP + Pimelate + CoA <=> AMP + Diphosphate + Pimeloyl-CoA (R03209, EC 6.2.1.14). Catalysed by 6-carboxyhexanoate--CoA ligase: bioW (CGOTT_09260).
8-Amino-7-(carboxyamino)nonanoate => Dethiobiotin. 8-Amino-7-(carboxyamino)nonanoate + ATP <=> Dethiobiotin + ADP + Orthophosphate (R12934, EC 6.3.3.3). Catalysed by dethiobiotin synthetase: bioD.
D-Ribose 5-phosphate + D-Glyceraldehyde 3-phosphate + L-Glutamine => Pyridoxal phosphate. D-Ribose 5-phosphate + D-Glyceraldehyde 3-phosphate + L-Glutamine <=> Pyridoxal phosphate + L-Glutamate + 3 H2O + Orthophosphate (R10089, EC 4.3.3.6). Catalysed by pyridoxal 5'-phosphate synthase pdxS subunit: pdxS (CGOTT_05950).
Chorismate => 4-Amino-4-deoxychorismate. Chorismate + L-Glutamine <=> 4-Amino-4-deoxychorismate + L-Glutamate (R01716, EC 2.6.1.85). Catalysed by para-aminobenzoate synthetase: pabB (CGOTT_07575).
4-Amino-4-deoxychorismate => 4-Aminobenzoate. 4-Amino-4-deoxychorismate <=> 4-Aminobenzoate + Pyruvate (R05553, EC 4.1.3.38). Catalysed by 4-amino-4-deoxychorismate lyase: dat (CGOTT_09810).
Heme => Heme O. Heme + H2O + trans,trans-Farnesyl diphosphate <=> Heme O + Diphosphate (R07411, EC 2.5.1.141). Catalysed by heme o synthase: ctaB (CGOTT_06205).
Heme O => Heme A. Heme O + H2O + 2 Acceptor <=> Heme A + 2 Reduced acceptor (R07412, EC 1.17.99.9). Catalysed by heme a synthase: ctaA (CGOTT_06195).
GTP => 7,8-Dihydroneopterin 3'-triphosphate. GTP + H2O <=> 7,8-Dihydroneopterin 3'-triphosphate + Formate (R00424, EC 3.5.4.16). Catalysed by GTP cyclohydrolase IA: folE.
4-Methyl-5-(2-phosphooxyethyl)thiazole + 4-Amino-5-hydroxymethyl-2-methylpyrimidine diphosphate => Thiamin monophosphate. 4-Amino-5-hydroxymethyl-2-methylpyrimidine diphosphate + 4-Methyl-5-(2-phosphooxyethyl)thiazole <=> Diphosphate + Thiamin monophosphate (R03223, EC 2.5.1.3). Catalysed by thiamine-phosphate pyrophosphorylase: thiE; hydroxymethylpyrimidine kinase / phosphomethylpyrimidine kinase / thiamine-phosphate diphosphorylase: thiD.
NAD+ => NADP+. ATP + NAD+ <=> ADP + NADP+ (R00104, EC 2.7.1.23). Catalysed by NAD+ kinase: ppnK (CGOTT_05665).
Dihydrofolate <=> Folate. Dihydrofolate + NAD+ <=> Folate + NADH + H+ (R02235, EC 1.5.1.3). Catalysed by dihydrofolate reductase: folA.
Folate => Tetrahydrofolate. Tetrahydrofolate + 2 NAD+ <=> Folate + 2 NADH + 2 H+ (R00937, EC 1.5.1.3). Catalysed by dihydrofolate reductase: folA.
Tetrahydrofolate <=> THF-L-glutamate. ATP + Tetrahydrofolate + L-Glutamate <=> ADP + Orthophosphate + THF-L-glutamate (R00942, EC 6.3.2.17). Catalysed by dihydrofolate synthase / folylpolyglutamate synthase: fgs.
Folate => Tetrahydrofolate. Tetrahydrofolate + 2 NADP+ <=> Folate + 2 NADPH + 2 H+ (R00940, EC 1.5.1.3). Catalysed by dihydrofolate reductase: folA.
Dihydrofolate <=> Folate. Dihydrofolate + NADP+ <=> Folate + NADPH + H+ (R02236, EC 1.5.1.3). Catalysed by dihydrofolate reductase: folA.
4-Amino-5-hydroxymethyl-2-methylpyrimidine => 4-Amino-2-methyl-5-(phosphooxymethyl)pyrimidine. ATP + 4-Amino-5-hydroxymethyl-2-methylpyrimidine <=> ADP + 4-Amino-2-methyl-5-(phosphooxymethyl)pyrimidine (R03471, EC 2.7.1.49). Catalysed by hydroxymethylpyrimidine kinase / phosphomethylpyrimidine kinase / thiamine-phosphate diphosphorylase: thiD.
Enzyme N6-(dihydrolipoyl)lysine <=> Enzyme N6-(lipoyl)lysine. Enzyme N6-(dihydrolipoyl)lysine + NAD+ <=> Enzyme N6-(lipoyl)lysine + NADH + H+ (R07618, EC 1.8.1.4). Catalysed by dihydrolipoyl dehydrogenase: lpd (CGOTT_01170).
Pyridoxal <=> Pyridoxal phosphate. ATP + Pyridoxal <=> ADP + Pyridoxal phosphate (R00174, EC 2.7.1.35). Catalysed by pyridoxine kinase: pdxY1 (CGOTT_08830), pdxY2 (CGOTT_08835).
L-Methionine => S-Adenosyl-L-methionine. Orthophosphate + Diphosphate + S-Adenosyl-L-methionine <=> ATP + L-Methionine + H2O (R00177, EC 2.5.1.6). Catalysed by S-adenosylmethionine synthetase: metK (CGOTT_06305).
Nicotinamide => Nicotinate. Nicotinamide + H2O <=> Nicotinate + Ammonia (R01268, EC 3.5.1.19). Catalysed by nicotinamidase/pyrazinamidase: CGOTT_09410.
Nicotinate => Nicotinate D-ribonucleotide. Nicotinate D-ribonucleotide + Diphosphate + ADP + Orthophosphate <=> Nicotinate + 5-Phospho-alpha-D-ribose 1-diphosphate + ATP + H2O + H+ (R01724, EC 6.3.4.21). Catalysed by nicotinate phosphoribosyltransferase: pncB1 (CGOTT_09495).
Pyridoxine <=> Pyridoxine phosphate. ATP + Pyridoxine <=> ADP + Pyridoxine phosphate (R01909, EC 2.7.1.35). Catalysed by pyridoxine kinase: pdxY1, pdxY2.
L-Cysteine => [Enzyme]-S-sulfanylcysteine. [Enzyme]-cysteine + L-Cysteine <=> [Enzyme]-S-sulfanylcysteine + L-Alanine (R07460, EC 2.8.1.7). Catalysed by cysteine desulfurase: nifS (CGOTT_00225), iscS (CGOTT_04970).
7,8-Dihydrobiopterin => Tetrahydrobiopterin. Tetrahydrobiopterin + NADP+ <=> 7,8-Dihydrobiopterin + NADPH + H+ (R11765, EC 1.5.1.3). Catalysed by dihydrofolate reductase: folA.
THF-polyglutamate <=> THF-polyglutamate. ATP + THF-polyglutamate(n) + L-Glutamate <=> ADP + Orthophosphate + THF-polyglutamate(n+1) (R04241, EC 6.3.2.17). Catalysed by dihydrofolate synthase / folylpolyglutamate synthase: fgs.

Modules complete in this genome
Tetrahydrofolate biosynthesis, GTP => THF (M00126)
Adenine ribonucleotide biosynthesis, IMP => ADP,ATP (M00049)
C1-unit interconversion, prokaryotes (M00140)
Coenzyme A biosynthesis, pantothenate => CoA (M00120)
Biotin biosynthesis, pimeloyl-ACP/CoA => biotin (M00123)
Biotin biosynthesis, BioW pathway, pimelate => pimeloyl-CoA => biotin (M00577)
Lipoic acid biosynthesis, plants and bacteria, octanoyl-ACP => dihydrolipoyl-E2/H (M00881)
Heme biosynthesis, bacteria, glutamyl-tRNA => coproporphyrin III => heme (M00926)
